One subsystem of Path2Models BMID000000140730, a genome-scale metabolic model of Staphylococcus aureus (strain ED98): 26 reactions and 22 genes.
The model assigns no subsystems; reactions are grouped by the KEGG pathway of their KEGG reaction, so a group may be only a fragment of its pathway. Arrows are two-way because the pipeline did not curate directions.

1. 5-phosphoribosylamine:diphosphate phospho-alpha-D-ribosyltransferase (glutamate-amidating), EC 2.4.2.14
   H2O + L-glutamine zwitterion + 5-phosphoribosyl diphosphate <-> diphosphate(3-) + 5-phosphonato-D-ribosylaminium(1-) + L-glutamate  (intracellular)
   Genes: SAAV_1035

2. hydrogen-carbonate:L-glutamine amido-ligase (ADP-forming, carbamate-phosphorylating), EC 6.3.5.5
   H2O + 2 ATP + L-glutamine zwitterion + bicarbonate <-> 2 H(+) + carbamoyl phosphate(2-) + 2 ADP + L-glutamate + phosphate  (intracellular)
   Genes: SAAV_1173 or SAAV_1174

3. carbamoyl-phosphate:L-aspartate carbamoyltransferase, EC 2.1.3.2
   H(+) + N-carbamoyl-L-aspartate(2-) + phosphate <-> carbamoyl phosphate(2-) + L-aspartate(1-)  (intracellular)
   Genes: SAAV_1171

4. IMP:L-aspartate ligase (GDP-forming), EC 6.3.4.4
   H(+) + IMP(2-) + L-aspartate(1-) + GTP <-> 2 H(+) + GDP(2-) + N(6)-(1,2-dicarboxylatoethyl)-AMP(4-) + phosphate  (intracellular)
   Genes: SAAV_0019

5. N6-(1,2-dicarboxyethyl)AMP AMP-lyase (fumarate-forming), EC 4.3.2.2
   AMP + fumarate(2-) <-> N(6)-(1,2-dicarboxylatoethyl)-AMP(4-)  (intracellular)
   Genes: SAAV_1974

6. L-Asparagine amidohydrolase, EC 3.5.1.1, 3.5.1.38, 3.5.5.4
   NH4(+) + L-aspartate(1-) <-> L-asparagine zwitterion + H2O  (intracellular)
   Genes: SAAV_1465

7. L-aspartate:ammonia ligase (AMP-forming), EC 6.3.1.1, 6.3.5.4
   H(+) + diphosphate(3-) + AMP + L-asparagine zwitterion <-> NH4(+) + ATP + L-aspartate(1-)  (intracellular)
   Genes: SAAV_1465

8. L-Citrulline:L-aspartate ligase (AMP-forming), EC 6.3.4.5
   H(+) + diphosphate(3-) + AMP + (N(omega)-L-arginino)succinate(1-) <-> L-citrulline zwitterion + ATP + L-aspartate(1-)  (intracellular)
   Genes: SAAV_0922

9. L-aspartate:L-glutamine amido-ligase (AMP-forming), EC 6.3.5.4
   H2O + ATP + L-glutamine zwitterion + L-aspartate(1-) <-> H(+) + diphosphate(3-) + AMP + L-asparagine zwitterion + L-glutamate  (intracellular)
   Genes: SAAV_1465 or SAAV_0414 or SAAV_0415

10. L-Glutamate:NADP+ oxidoreductase (transaminating), EC 1.4.1.13
   H(+) + 2-oxoglutarate + L-glutamine zwitterion + NADPH <-> NADP(+) + 2 L-glutamate  (intracellular)
   Genes: SAAV_0414 or SAAV_0415 or SAAV_0919

11. L-glutamate:NAD+ oxidoreductase (transaminating), EC 1.4.1.14
   H(+) + NADH(2-) + 2-oxoglutarate + L-glutamine zwitterion <-> NAD(+) + 2 L-glutamate  (intracellular)
   Genes: SAAV_0414 or SAAV_0415 or SAAV_0919

12. L-glutamate:NAD+ oxidoreductase (deaminating), EC 1.4.1.2, 1.4.1.3, 1.4.1.4
   H2O + NAD(+) + L-glutamate <-> H(+) + NADH(2-) + NH4(+) + 2-oxoglutarate  (intracellular)
   Genes: SAAV_0919 or SAAV_0414 or SAAV_0415

13. 4-aminobutanoate:2-oxoglutarate aminotransferase, EC 2.6.1.19
   4-oxobutanoate + L-glutamate <-> 4-aminobutanoate + 2-oxoglutarate  (intracellular)
   Genes: SAAV_2670

14. 4-aminobutyrate transaminase (pyruvate dependent), EC 2.6.1.-, 2.6.1.96
   4-oxobutanoate + L-alanine zwitterion <-> 4-aminobutanoate + pyruvate  (intracellular)
   Genes: SAAV_2670

15. L-Alanine:NAD+ oxidoreductase (deaminating), EC 1.4.1.1
   H2O + L-alanine zwitterion + NAD(+) <-> H(+) + NADH(2-) + NH4(+) + pyruvate  (intracellular)
   Genes: SAAV_1423 or SAAV_1719

16. (S)-1-pyrroline-5-carboxylate:NAD+ oxidoreductase, EC 1.5.1.-, 1.5.1.12
   2 H2O + (S)-1-pyrroline-5-carboxylate + NAD(+) <-> H(+) + NADH(2-) + L-glutamate  (intracellular)
   Genes: SAAV_2620

17. L-Glutamate:ammonia ligase (ADP-forming), EC 6.3.1.2
   H(+) + L-glutamine zwitterion + ADP + phosphate <-> NH4(+) + ATP + L-glutamate  (intracellular)
   Genes: SAAV_1283

18. (S)-1-pyrroline-5-carboxylate:NADP+ oxidoreductase, EC 1.5.1.12
   2 H2O + (S)-1-pyrroline-5-carboxylate + NADP(+) <-> H(+) + NADPH + L-glutamate  (intracellular)
   Genes: SAAV_2620

19. L-glutamine:D-fructose-6-phosphate isomerase (deaminating), EC 2.6.1.16
   L-glutamine zwitterion + beta-D-fructofuranose 6-phosphate(2-) <-> 2-ammonio-2-deoxy-D-glucopyranose 6-phosphate(1-) + L-glutamate  (intracellular)
   Genes: SAAV_2208 or SAAV_0532 or SAAV_2258

20. L-Glutamine amidohydrolase, EC 1.4.1.13, 1.4.7.1, 3.5.1.2, 3.5.1.38, 4.3.3.6, 6.3.5.4, 6.3.5.5
   H2O + L-glutamine zwitterion <-> NH4(+) + L-glutamate  (intracellular)
   Genes: SAAV_1283

21. L-Glutamate:NADP+ oxidoreductase (deaminating), EC 1.4.1.13, 1.4.1.2, 1.4.1.3, 1.4.1.4
   H2O + NADP(+) + L-glutamate <-> H(+) + NH4(+) + 2-oxoglutarate + NADPH  (intracellular)
   Genes: SAAV_0414 or SAAV_0415 or SAAV_0919

22. L-Alanine:2-oxoglutarate aminotransferase, EC 2.6.1.2
   pyruvate + L-glutamate <-> 2-oxoglutarate + L-alanine zwitterion  (intracellular)
   Genes: SAAV_1423 or SAAV_1719

23. L-Alanine:glyoxylate aminotransferase, EC 2.6.1.44
   pyruvate + glycine <-> L-alanine zwitterion + glyoxylate  (intracellular)
   Genes: SAAV_1423 or SAAV_1719

24. L-alanine:oxaloacetate aminotransferase, EC 2.6.1.12
   pyruvate + L-aspartate(1-) <-> L-alanine zwitterion + oxaloacetate  (intracellular)
   Genes: SAAV_1423 or SAAV_1719

25. Carbon-dioxide:ammonia ligase (ADP-forming,carbamate-phosphorylating), EC 6.3.4.16
   3 H(+) + carbamoyl phosphate(2-) + 2 ADP + phosphate <-> CO(2) + NH4(+) + H2O + 2 ATP  (intracellular)
   Genes: SAAV_1138 or SAAV_2701

26. 2-(Nomega-L-arginino)succinate arginine-lyase (fumarate-forming), EC 4.3.2.1
   L-argininium(1+) + fumarate(2-) <-> (N(omega)-L-arginino)succinate(1-)  (intracellular)
   Genes: SAAV_0921

Subsystem: Alanine, aspartate and glutamate metabolism